Biosynthesis of cofactors - Gloeomargaritales cyanobacterium VI4D9 (part 1 of 2)
KEGG pathway gcy01240
Organism: Gloeomargaritales cyanobacterium VI4D9 (Prokaryotes > Bacteria > Cyanobacteriota > unclassified Gloeomargaritales)
Derived from the reference map by orthology, which does not show that the pathway is active here.
Only part of this genome's gene assignments is listed here.
Class: Pathway map

Heme biosynthesis, plants and bacteria, glutamate => heme (module M00121, complete in this genome):
1. L-Glutamate => L-Glutamyl-tRNA(Glu). tRNA(Glu) + L-Glutamate + ATP <=> L-Glutamyl-tRNA(Glu) + Diphosphate + AMP (R05578, EC 6.1.1.17). Catalysed by glutamyl-tRNA synthetase: gltX (LQF76_08050).
2. L-Glutamyl-tRNA(Glu) => (S)-4-Amino-5-oxopentanoate. L-Glutamyl-tRNA(Glu) + NADPH + H+ <=> (S)-4-Amino-5-oxopentanoate + tRNA(Glu) + NADP+ (R04109, EC 1.2.1.70). Catalysed by glutamyl-tRNA reductase: LQF76_00385.
3. (S)-4-Amino-5-oxopentanoate => 5-Aminolevulinate. 5-Aminolevulinate <=> (S)-4-Amino-5-oxopentanoate (R02272, EC 5.4.3.8). Catalysed by glutamate-1-semialdehyde 2,1-aminomutase: hemL (LQF76_06690), LQF76_08910.
4. 5-Aminolevulinate => Porphobilinogen. 2 5-Aminolevulinate <=> Porphobilinogen + 2 H2O (R00036, EC 4.2.1.24). Catalysed by porphobilinogen synthase: hemB (LQF76_09250).
5. Porphobilinogen => Hydroxymethylbilane. 4 Porphobilinogen + H2O <=> Hydroxymethylbilane + 4 Ammonia (R00084, EC 2.5.1.61). Catalysed by hydroxymethylbilane synthase: hemC (LQF76_04215).
6. Hydroxymethylbilane => Uroporphyrinogen III. Hydroxymethylbilane <=> Uroporphyrinogen III + H2O (R03165, EC 4.2.1.75). Catalysed by uroporphyrinogen III methyltransferase / synthase: cobA (LQF76_05990).
7. Uroporphyrinogen III => Coproporphyrinogen III. Uroporphyrinogen III <=> Coproporphyrinogen III + 4 CO2 (R03197, EC 4.1.1.37). Catalysed by uroporphyrinogen decarboxylase: hemE (LQF76_07740).
8. Coproporphyrinogen III => Protoporphyrinogen IX. Coproporphyrinogen III + Oxygen <=> Protoporphyrinogen IX + 2 CO2 + 2 H2O (R03220, EC 1.3.3.3). Catalysed by coproporphyrinogen III oxidase: hemF (LQF76_07990). Alternatively: Coproporphyrinogen III + 2 S-Adenosyl-L-methionine <=> Protoporphyrinogen IX + 2 CO2 + 2 L-Methionine + 2 5'-Deoxyadenosine (R06895, EC 1.3.98.3). Catalysed by oxygen-independent coproporphyrinogen III oxidase: LQF76_13225.
9. Protoporphyrinogen IX => Protoporphyrin. Protoporphyrinogen IX + 3 Acceptor <=> Protoporphyrin + 3 Reduced acceptor (R12605, EC 1.3.99.-). Catalysed by protoporphyrinogen IX oxidase: hemJ (LQF76_09145).
10. Protoporphyrin => Heme. Protoporphyrin + Fe2+ <=> Heme + 2 H+ (R00310, EC 4.98.1.1). Catalysed by protoporphyrin/coproporphyrin ferrochelatase: hemH (LQF76_03070).

Pyrimidine ribonucleotide biosynthesis, UMP => UDP/UTP,CDP/CTP (module M00052, complete in this genome):
1. UMP <=> UDP. ATP + UMP <=> ADP + UDP (R00158, EC 2.7.4.22). Catalysed by uridylate kinase: pyrH (LQF76_09745).
2. UDP <=> UTP. ATP + UDP <=> ADP + UTP (R00156, EC 2.7.4.6). Catalysed by nucleoside-diphosphate kinase: ndk (LQF76_11995).
3. UTP => CTP. ATP + UTP + Ammonia <=> ADP + Orthophosphate + CTP (R00571, EC 6.3.4.2). Catalysed by CTP synthase: LQF76_06915. Alternatively: ATP + UTP + L-Glutamine + H2O <=> ADP + Orthophosphate + CTP + L-Glutamate (R00573, EC 6.3.4.2). Catalysed by CTP synthase: LQF76_06915.
4. CTP <=> CDP. ATP + CDP <=> ADP + CTP (R00570, EC 2.7.4.6). Catalysed by nucleoside-diphosphate kinase: ndk.

NAD biosynthesis, aspartate => quinolinate => NAD (module M00115, complete in this genome):
1. L-Aspartate => Iminoaspartate. L-Aspartate + Oxygen <=> Iminoaspartate + Hydrogen peroxide (R00481, EC 1.4.3.16). Catalysed by L-aspartate oxidase: nadB (LQF76_07830).
2. Iminoaspartate => Quinolinate. Quinolinate + 2 H2O + Orthophosphate <=> Iminoaspartate + Glycerone phosphate (R04292, EC 2.5.1.72). Catalysed by quinolinate synthase: nadA (LQF76_00330).
3. Quinolinate => Nicotinate D-ribonucleotide. Nicotinate D-ribonucleotide + Diphosphate + CO2 <=> Quinolinate + 5-Phospho-alpha-D-ribose 1-diphosphate (R03348, EC 2.4.2.19). Catalysed by nicotinate-nucleotide pyrophosphorylase (carboxylating): nadC (LQF76_03055).
4. Nicotinate D-ribonucleotide => Deamino-NAD+. ATP + Nicotinate D-ribonucleotide <=> Diphosphate + Deamino-NAD+ (R03005, EC 2.7.7.18). Catalysed by nicotinate-nucleotide adenylyltransferase: LQF76_05790.
5. Deamino-NAD+ => NAD+. ATP + Deamino-NAD+ + L-Glutamine + H2O <=> AMP + Diphosphate + NAD+ + L-Glutamate (R00257, EC 6.3.5.1). Catalysed by NAD+ synthase (glutamine-hydrolysing): LQF76_05780.

Coenzyme A biosynthesis, pantothenate => CoA (module M00120, complete in this genome):
1. Pantothenate => D-4'-Phosphopantothenate. ATP + Pantothenate <=> ADP + D-4'-Phosphopantothenate (R03018, EC 2.7.1.33). Catalysed by type III pantothenate kinase: LQF76_12475.
2. D-4'-Phosphopantothenate => (R)-4'-Phosphopantothenoyl-L-cysteine. CTP + D-4'-Phosphopantothenate + L-Cysteine <=> CMP + Diphosphate + (R)-4'-Phosphopantothenoyl-L-cysteine (R04231, EC 6.3.2.5). Catalysed by phosphopantothenoylcysteine decarboxylase / phosphopantothenate---cysteine ligase: coaBC (LQF76_12275).
3. (R)-4'-Phosphopantothenoyl-L-cysteine => Pantetheine 4'-phosphate. (R)-4'-Phosphopantothenoyl-L-cysteine <=> Pantetheine 4'-phosphate + CO2 (R03269, EC 4.1.1.36). Catalysed by phosphopantothenoylcysteine decarboxylase / phosphopantothenate---cysteine ligase: coaBC.
4. Pantetheine 4'-phosphate => Dephospho-CoA. ATP + Pantetheine 4'-phosphate <=> Diphosphate + Dephospho-CoA (R03035, EC 2.7.7.3). Catalysed by pantetheine-phosphate adenylyltransferase: coaD (LQF76_03895).
5. Dephospho-CoA => CoA. ATP + Dephospho-CoA <=> ADP + CoA (R00130, EC 2.7.1.24). Catalysed by dephospho-CoA kinase: coaE (LQF76_13080).

Biotin biosynthesis, BioU pathway, pimeloyl-ACP/CoA => biotin (module M00950, complete in this genome):
1. Pimeloyl-[acyl-carrier protein] => 8-Amino-7-oxononanoate. Pimeloyl-[acyl-carrier protein] + L-Alanine <=> 8-Amino-7-oxononanoate + Acyl-carrier protein + CO2 (R10124, EC 2.3.1.47). Catalysed by 8-amino-7-oxononanoate synthase: LQF76_13150.
2. New starting compound: Pimeloyl-CoA => 8-Amino-7-oxononanoate. Pimeloyl-CoA + L-Alanine <=> 8-Amino-7-oxononanoate + CoA + CO2 (R03210, EC 2.3.1.47). Catalysed by 8-amino-7-oxononanoate synthase: LQF76_13150.
3. 8-Amino-7-oxononanoate => 8-Amino-7-(carboxyamino)nonanoate. 8-Amino-7-oxononanoate + Protein lysine + CO2 <=> 8-Amino-7-(carboxyamino)nonanoate + [Protein]-(S)-2-amino-6-oxohexanoate (R12935, EC 2.6.1.121). Catalysed by 8-amino-7-oxononanoate carboxylating dehydrogenase: LQF76_09660.
4. 8-Amino-7-(carboxyamino)nonanoate => Dethiobiotin. 8-Amino-7-(carboxyamino)nonanoate + ATP <=> Dethiobiotin + ADP + Orthophosphate (R12934, EC 6.3.3.3). Catalysed by dethiobiotin synthetase: bioD (LQF76_12710).
5. Dethiobiotin => Biotin. Dethiobiotin + Sulfur donor + 2 S-Adenosyl-L-methionine + 2 e- + 2 H+ <=> Biotin + 2 L-Methionine + 2 5'-Deoxyadenosine (R01078, EC 2.8.1.6). Catalysed by biotin synthase: bioB (LQF76_08225), hydE (LQF76_13235).

Adenine ribonucleotide biosynthesis, IMP => ADP,ATP (module M00049, complete in this genome):
1. IMP => N6-(1,2-Dicarboxyethyl)-AMP. GTP + IMP + L-Aspartate <=> GDP + Orthophosphate + N6-(1,2-Dicarboxyethyl)-AMP (R01135, EC 6.3.4.4). Catalysed by adenylosuccinate synthase: LQF76_08150.
2. N6-(1,2-Dicarboxyethyl)-AMP => AMP. N6-(1,2-Dicarboxyethyl)-AMP <=> Fumarate + AMP (R01083, EC 4.3.2.2). Catalysed by adenylosuccinate lyase: purB (LQF76_12735).
3. AMP => ADP. ATP + AMP <=> 2 ADP (R00127, EC 2.7.4.3). Catalysed by adenylate kinase: LQF76_03030.
4. ADP => ATP. ATP + NDP <=> ADP + Nucleoside triphosphate (R00331, EC 2.7.4.6). Catalysed by nucleoside-diphosphate kinase: ndk.

Lipoic acid biosynthesis, plants and bacteria, octanoyl-ACP => dihydrolipoyl-E2/H (module M00881, complete in this genome):
1. Octanoyl-[acp] => [Lipoyl-carrier protein E2]-N6-octanoyl-L-lysine. Octanoyl-[acp] + Lipoyl-carrier protein E2 <=> [Lipoyl-carrier protein E2]-N6-octanoyl-L-lysine + Acyl-carrier protein (R12427, EC 2.3.1.181). Catalysed by lipoyl(octanoyl) transferase: lipB (LQF76_00420).
2. [Lipoyl-carrier protein E2]-N6-octanoyl-L-lysine => Enzyme N6-(dihydrolipoyl)lysine. [Lipoyl-carrier protein E2]-N6-octanoyl-L-lysine + [Fe-S] cluster scaffold protein carrying a [4Fe-4S]2+ cluster + 2 S-Adenosyl-L-methionine + 2 Reduced [2Fe-2S] ferredoxin + 8 H+ <=> Enzyme N6-(dihydrolipoyl)lysine + [Fe-S] cluster scaffold protein + 2 Hydrogen sulfide + 4 Fe2+ + 2 L-Methionine + 2 5'-Deoxyadenosine + 2 Oxidized [2Fe-2S] ferredoxin (R12423, EC 2.8.1.8). Catalysed by lipoyl synthase: lipA (LQF76_03575).
3. From the substrate of step 1: Octanoyl-[acp] => [Glycine cleavage system H]-N6-octanoyl-L-lysine. Octanoyl-[acp] + Glycine cleavage system H <=> [Glycine cleavage system H]-N6-octanoyl-L-lysine + Acyl-carrier protein (R12428, EC 2.3.1.181). Catalysed by lipoyl(octanoyl) transferase: lipB.
4. [Glycine cleavage system H]-N6-octanoyl-L-lysine => Dihydrolipoylprotein. [Glycine cleavage system H]-N6-octanoyl-L-lysine + [Fe-S] cluster scaffold protein carrying a [4Fe-4S]2+ cluster + 2 S-Adenosyl-L-methionine + 2 Reduced [2Fe-2S] ferredoxin + 8 H+ <=> Dihydrolipoylprotein + [Fe-S] cluster scaffold protein + 2 Hydrogen sulfide + 4 Fe2+ + 2 L-Methionine + 2 5'-Deoxyadenosine + 2 Oxidized [2Fe-2S] ferredoxin (R12424, EC 2.8.1.8). Catalysed by lipoyl synthase: lipA.

Cobalamin biosynthesis, anaerobic, uroporphyrinogen III => sirohydrochlorin => cobyrinate a,c-diamide (module M00924, partly present):
1. Uroporphyrinogen III => Precorrin 2. 2 S-Adenosyl-L-methionine + Uroporphyrinogen III <=> 2 S-Adenosyl-L-homocysteine + Precorrin 2 (R03194, EC 2.1.1.107). Catalysed by uroporphyrin-III C-methyltransferase: cobA (LQF76_13140); uroporphyrinogen III methyltransferase / synthase: cobA.
2. Precorrin 2 => Sirohydrochlorin. Reaction R03947.
3. Sirohydrochlorin => Cobalt-sirohydrochlorin. Sirohydrochlorin + Cobalt ion <=> Cobalt-sirohydrochlorin + 2 H+ (R05807, EC 4.99.1.3). Catalysed by sirohydrochlorin cobaltochelatase: LQF76_03690.
4. Cobalt-sirohydrochlorin => Cobalt-factor III. Cobalt-sirohydrochlorin + S-Adenosyl-L-methionine <=> Cobalt-factor III + S-Adenosyl-L-homocysteine (R05808, EC 2.1.1.151). Catalysed by precorrin-2/cobalt-factor-2 C20-methyltransferase: LQF76_00185.
5. Cobalt-factor III => Cobalt-precorrin 4. S-Adenosyl-L-methionine + Cobalt-factor III + Reduced acceptor <=> S-Adenosyl-L-homocysteine + Cobalt-precorrin 4 + Acceptor (R11580, EC 2.1.1.272). Catalysed by cobalt-precorrin 5A hydrolase / cobalt-factor III methyltransferase / precorrin-3B C17-methyltransferase: cobJ (LQF76_08845).
6. Cobalt-precorrin 4 => Cobalt-precorrin 5A. Cobalt-precorrin 4 + S-Adenosyl-L-methionine <=> Cobalt-precorrin 5A + S-Adenosyl-L-homocysteine (R05810, EC 2.1.1.271). Catalysed by precorrin-4/cobalt-precorrin-4 C11-methyltransferase: cobM (LQF76_09895).
7. Cobalt-precorrin 5A => Cobalt-precorrin 5B. Cobalt-precorrin 5A + H2O <=> Cobalt-precorrin 5B + Acetaldehyde (R07772, EC 3.7.1.12). Catalysed by cobalt-precorrin 5A hydrolase / cobalt-factor III methyltransferase / precorrin-3B C17-methyltransferase: cobJ.
8. Cobalt-precorrin 5B => Cobalt-precorrin 6. Cobalt-precorrin 5B + S-Adenosyl-L-methionine <=> Cobalt-precorrin 6 + S-Adenosyl-L-homocysteine (R07773, EC 2.1.1.195). Catalysed by cobalt-precorrin-5B (C1)-methyltransferase: cbiD (LQF76_13155).
9. Cobalt-precorrin 6 => Cobalt-dihydro-precorrin 6. Cobalt-precorrin 6 + NADH + H+ <=> Cobalt-dihydro-precorrin 6 + NAD+ (R05812, EC 1.3.1.106). Catalysed by precorrin-6A/cobalt-precorrin-6A reductase: cobK (LQF76_01850).
10. Cobalt-dihydro-precorrin 6 => Cobalt-precorrin 7. Cobalt-dihydro-precorrin 6 + S-Adenosyl-L-methionine <=> Cobalt-precorrin 7 + S-Adenosyl-L-homocysteine + CO2 (R07774, EC 2.1.1.196). Catalysed by precorrin-6B C5,15-methyltransferase / cobalt-precorrin-6B C5,C15-methyltransferase: cbiE (LQF76_07410); cobalt-precorrin-6B (C15)-methyltransferase: cbiT (LQF76_13340).
11. Cobalt-precorrin 7 => Cobalt-precorrin 8. Cobalt-precorrin 7 + S-Adenosyl-L-methionine <=> Cobalt-precorrin 8 + S-Adenosyl-L-homocysteine (R07775, EC 2.1.1.289). Catalysed by precorrin-6B C5,15-methyltransferase / cobalt-precorrin-6B C5,C15-methyltransferase: cbiE.
12. Cobalt-precorrin 8 <=> Cobyrinate (R05814, EC 5.4.99.60). Catalysed by precorrin-8X/cobalt-precorrin-8 methylmutase: LQF76_13570.
13. Cobyrinate => Cob(II)yrinate a,c diamide. Cobyrinate + 2 L-Glutamine + 2 ATP + 2 H2O <=> Cob(II)yrinate a,c diamide + 2 L-Glutamate + 2 ADP + 2 Orthophosphate (R05815, EC 6.3.5.11). Catalysed by cobyrinic acid a,c-diamide synthase: LQF76_08550.

Cobalamin biosynthesis, aerobic, uroporphyrinogen III => precorrin 2 => cobyrinate a,c-diamide (module M00925, partly present):
1. Uroporphyrinogen III => Precorrin 2. Reaction R03194 (cobA), as in step 1 of module M00924.
2. Precorrin 2 => Precorrin 3A. S-Adenosyl-L-methionine + Precorrin 2 <=> S-Adenosyl-L-homocysteine + Precorrin 3A + H+ (R03948, EC 2.1.1.130). Catalysed by precorrin-2/cobalt-factor-2 C20-methyltransferase: LQF76_00185.
3. Precorrin 3A => Precorrin 3B. Reaction R05217.
4. Precorrin 3B => Precorrin 4. S-Adenosyl-L-methionine + Precorrin 3B <=> S-Adenosyl-L-homocysteine + Precorrin 4 (R05180, EC 2.1.1.131). Catalysed by cobalt-precorrin 5A hydrolase / cobalt-factor III methyltransferase / precorrin-3B C17-methyltransferase: cobJ.
5. Precorrin 4 => Precorrin 5. S-Adenosyl-L-methionine + Precorrin 4 <=> S-Adenosyl-L-homocysteine + Precorrin 5 (R05181, EC 2.1.1.133). Catalysed by precorrin-4/cobalt-precorrin-4 C11-methyltransferase: cobM.
6. Precorrin 5 => Precorrin 6X. Reaction R05219.
7. Precorrin 6X => Precorrin 6Y. Precorrin 6Y + NADP+ <=> Precorrin 6X + NADPH + H+ (R05150, EC 1.3.1.54). Catalysed by precorrin-6A/cobalt-precorrin-6A reductase: cobK.
8. Precorrin 6Y => Precorrin 8X. 2 S-Adenosyl-L-methionine + Precorrin 6Y <=> 2 S-Adenosyl-L-homocysteine + Precorrin 8X + CO2 (R05149, EC 2.1.1.132). Catalysed by precorrin-6B C5,15-methyltransferase / cobalt-precorrin-6B C5,C15-methyltransferase: cbiE.
9. Precorrin 8X <=> Hydrogenobyrinate (R05177, EC 5.4.99.61). Catalysed by precorrin-8X/cobalt-precorrin-8 methylmutase: LQF76_13570.
10. Hydrogenobyrinate => Hydrogenobyrinate a,c diamide. Hydrogenobyrinate + 2 L-Glutamine + 2 ATP + 2 H2O <=> Hydrogenobyrinate a,c diamide + 2 Orthophosphate + 2 L-Glutamate + 2 ADP (R05224, EC 6.3.5.9). Catalysed by cobyrinic acid a,c-diamide synthase: LQF76_08550.
11. Hydrogenobyrinate a,c diamide => Cob(II)yrinate a,c diamide. Hydrogenobyrinate a,c diamide + Cobalt ion + ATP + H2O <=> Cob(II)yrinate a,c diamide + Orthophosphate + ADP + H+ (R05227, EC 6.6.1.2). Catalysed by cobaltochelatase CobN: cobN (LQF76_15025).

Cobalamin biosynthesis, cobyrinate a,c-diamide => cobalamin (module M00122, partly present):
1. Cob(II)yrinate a,c diamide => Adenosyl cobyrinate a,c diamide. 2 ATP + 2 Cob(II)yrinate a,c diamide + [Reduced NADPH---hemoprotein reductase] <=> 2 Triphosphate + 2 Adenosyl cobyrinate a,c diamide + [Oxidized NADPH---hemoprotein reductase] (R12184, EC 2.5.1.17). Catalysed by cob(I)alamin adenosyltransferase: LQF76_02860; cob(I)alamin adenosyltransferase: cobO (LQF76_04675), LQF76_10700.
2. Adenosyl cobyrinate a,c diamide => Adenosyl cobyrinate hexaamide. Adenosyl cobyrinate a,c diamide + 4 L-Glutamine + 4 ATP + 4 H2O <=> Adenosyl cobyrinate hexaamide + 4 L-Glutamate + 4 Orthophosphate + 4 ADP (R05225, EC 6.3.5.10). Catalysed by adenosylcobyric acid synthase: cobQ (LQF76_14605).
3. Adenosyl cobyrinate hexaamide => Adenosyl cobinamide. ATP + Adenosyl cobyrinate hexaamide + (R)-1-Aminopropan-2-ol <=> ADP + Orthophosphate + Adenosyl cobinamide (R07302, EC 6.3.1.10). Catalysed by adenosylcobinamide-phosphate synthase: cbiB (LQF76_09355).
4. Adenosyl cobinamide => Adenosyl cobinamide phosphate. Adenosyl cobinamide + ATP <=> Adenosyl cobinamide phosphate + ADP (R05221, EC 2.7.1.156). Catalysed by adenosylcobinamide kinase / adenosylcobinamide-phosphate guanylyltransferase: cobU (LQF76_04280). Alternatively: Adenosyl cobinamide + GTP <=> Adenosyl cobinamide phosphate + GDP (R06558, EC 2.7.1.156). Catalysed by adenosylcobinamide kinase / adenosylcobinamide-phosphate guanylyltransferase: cobU.
* Alternative to steps 3-4: Adenosyl cobyrinate hexaamide => Adenosyl cobinamide phosphate. Adenosyl cobyrinate hexaamide + D-1-Aminopropan-2-ol O-phosphate + ATP <=> Adenosyl cobinamide phosphate + ADP + Orthophosphate (R06529, EC 6.3.1.10). Catalysed by adenosylcobinamide-phosphate synthase: cbiB.
5. Adenosyl cobinamide phosphate => Adenosine-GDP-cobinamide. Adenosyl cobinamide phosphate + GTP <=> Adenosine-GDP-cobinamide + Diphosphate (R05222, EC 2.7.7.62). Catalysed by adenosylcobinamide kinase / adenosylcobinamide-phosphate guanylyltransferase: cobU.
6. New starting compound: Dimethylbenzimidazole => N1-(5-Phospho-alpha-D-ribosyl)-5,6-dimethylbenzimidazole. Reaction R04148.
7. N1-(5-Phospho-alpha-D-ribosyl)-5,6-dimethylbenzimidazole => alpha-Ribazole. Reaction R04594.
8. Adenosine-GDP-cobinamide + alpha-Ribazole => Cobamide coenzyme. Cobamide coenzyme + GMP <=> Adenosine-GDP-cobinamide + alpha-Ribazole (R05223, EC 2.7.8.26). Catalysed by adenosylcobinamide-GDP ribazoletransferase: cobS (LQF76_13750).

Pimeloyl-ACP biosynthesis, BioC-BioH pathway, malonyl-ACP => pimeloyl-ACP (module M00572, partly present):
1. Malonyl-[acyl-carrier protein] => Malonyl-[acp] methyl ester. Reaction R09543.
2. Malonyl-[acp] methyl ester => 3-Ketoglutaryl-[acp] methyl ester. Malonyl-[acp] methyl ester + Malonyl-[acyl-carrier protein] <=> 3-Ketoglutaryl-[acp] methyl ester + CO2 + Acyl-carrier protein (R10115, EC 2.3.1.179). Catalysed by 3-oxoacyl-[acyl-carrier-protein] synthase II: fabF (LQF76_00410), LQF76_08850.
3. 3-Ketoglutaryl-[acp] methyl ester => 3-Hydroxyglutaryl-[acp] methyl ester. 3-Ketoglutaryl-[acp] methyl ester + NADPH + H+ <=> 3-Hydroxyglutaryl-[acp] methyl ester + NADP+ (R10116, EC 1.1.1.100). Catalysed by 3-oxoacyl-[acyl-carrier protein] reductase: fabG (LQF76_09325).
4. 3-Hydroxyglutaryl-[acp] methyl ester => Enoylglutaryl-[acp] methyl ester. 3-Hydroxyglutaryl-[acp] methyl ester <=> Enoylglutaryl-[acp] methyl ester + H2O (R10117, EC 4.2.1.59). Catalysed by 3-hydroxyacyl-[acyl-carrier-protein] dehydratase: fabZ (LQF76_05425).
5. Enoylglutaryl-[acp] methyl ester => Glutaryl-[acp] methyl ester. Enoylglutaryl-[acp] methyl ester + NADPH + H+ <=> Glutaryl-[acp] methyl ester + NADP+ (R10118, EC 1.3.1.10). Catalysed by enoyl-[acyl-carrier protein] reductase I: fabI (LQF76_01660).
6. Glutaryl-[acp] methyl ester => 3-Ketopimeloyl-[acp] methyl ester. Glutaryl-[acp] methyl ester + Malonyl-[acyl-carrier protein] <=> 3-Ketopimeloyl-[acp] methyl ester + CO2 + Acyl-carrier protein (R10119, EC 2.3.1.179). Catalysed by 3-oxoacyl-[acyl-carrier-protein] synthase II: fabF, LQF76_08850.
7. 3-Ketopimeloyl-[acp] methyl ester => 3-Hydroxypimeloyl-[acp] methyl ester. 3-Ketopimeloyl-[acp] methyl ester + NADPH + H+ <=> 3-Hydroxypimeloyl-[acp] methyl ester + NADP+ (R10120, EC 1.1.1.100). Catalysed by 3-oxoacyl-[acyl-carrier protein] reductase: fabG.
8. 3-Hydroxypimeloyl-[acp] methyl ester => Enoylpimeloyl-[acp] methyl ester. 3-Hydroxypimeloyl-[acp] methyl ester <=> Enoylpimeloyl-[acp] methyl ester + H2O (R10121, EC 4.2.1.59). Catalysed by 3-hydroxyacyl-[acyl-carrier-protein] dehydratase: fabZ.
9. Enoylpimeloyl-[acp] methyl ester => Pimeloyl-[acyl-carrier protein] methyl ester. Enoylpimeloyl-[acp] methyl ester + NADPH + H+ <=> Pimeloyl-[acyl-carrier protein] methyl ester + NADP+ (R10122, EC 1.3.1.10). Catalysed by enoyl-[acyl-carrier protein] reductase I: fabI.
10. Pimeloyl-[acyl-carrier protein] methyl ester => Pimeloyl-[acyl-carrier protein]. Reaction R09725.
